Lactobacillus fermentum strain LfQi6 (Tjmoutinho/Lactobacillus): Atrazine degradation
Organism: Limosilactobacillus fermentum
4 reactions and 4 genes.
The model file names no subsystems; reactions are grouped by the subsystem or pathway that their identifiers have in BiGG, VMH, KEGG or MetaCyc, so a group may be only a fragment of its pathway.

1. rxn04779 (rxn04779_c), EC 3.5.4.-
   H2O + H+ + Cyromazine <-> NH3 + N-Cyclopropylammeline  (cytosol)
   Genes: 1613__SBML_DOT SBML_DOT__peg_._1988

2. rxn04780 (rxn04780_c), EC 3.5.4.-
   H2O + H+ + N-Cyclopropylammeline <-> NH3 + N-Cyclopropylammelide  (cytosol)
   Genes: 1613__SBML_DOT SBML_DOT__peg_._1988

3. rxn04781 (rxn04781_c), EC 3.5.4.-
   H2O + H+ + N-Cyclopropylammelide <-> Cyanuric acid + Cyclopropylamine  (cytosol)
   Genes: 1613__SBML_DOT SBML_DOT__peg_._1988

4. biuret amidohydrolase (rxn03849_c), EC 3.5.1.84
   H2O + Biuret <-> NH3 + Allophanate  (cytosol)
   Genes: 1613__SBML_DOT SBML_DOT__peg_._1998 or 1613__SBML_DOT SBML_DOT__peg_._205